One subsystem of EMBL GEMs Lactobacillus parabuchneri FAM21731, a genome-scale metabolic model of Lactobacillus parabuchneri FAM21731: 26 reactions and 10 genes.
The model file names no subsystems; reactions are grouped by the subsystem or pathway that their identifiers have in BiGG, VMH, KEGG or MetaCyc, so a group may be only a fragment of its pathway.

reaction | equation | compartment | EC | gene rule | PMID
Acetyl-CoA acyltransferase (hexadecanoyl-CoA), (r) | 3-Oxooctadecanoyl-CoA + CoA ⇌ Acetyl-CoA + Palmitoyl-CoA (n-C16:0CoA) | cytosol | - | ILQ00_RS05775 | -
Acetyl-CoA C-acetyltransferase | 2 Acetyl-CoA ⇌ Acetoacetyl-CoA + CoA | cytosol | 2.3.1.9 | ILQ00_RS05775 | -
3-hydroxyacyl-CoA dehydrogenase (acetoacetyl-CoA) | Acetoacetyl-CoA + H+ + NADH ⇌ (S)-3-Hydroxybutanoyl-CoA + NAD+ | cytosol | 1.1.1.35 | WP_075141162.1 | -
Acetyl-CoA C-acyltransferase (butanoyl-CoA) (r) | Acetyl-CoA + Butanoyl-CoA ⇌ 3-Oxohexanoyl-CoA + CoA | cytosol | 2.3.1.9 | ILQ00_RS05775 | -
3-hydroxyacyl-CoA dehydrogenase (3-oxohexanoyl-CoA) | 3-Oxohexanoyl-CoA + H+ + NADH ⇌ (S)-3-Hydroxyhexanoyl-CoA + NAD+ | cytosol | 1.1.1.35 | WP_075141162.1 | -
3-hydroxyacyl-CoA dehydratase (3-hydroxyhexanoyl-CoA) | (S)-3-Hydroxyhexanoyl-CoA ⇌ H2O + Trans-Hex-2-enoyl-CoA | cytosol | 4.2.1.74 | - | -
Acyl-CoA dehydrogenase (hexanoyl-CoA) | FAD + Hexanoyl-CoA (n-C6:0CoA) ⇌ FADH2 + Trans-Hex-2-enoyl-CoA | cytosol | 1.3.99.3 | - | -
Acetyl-CoA C-acyltransferase (hexanoyl-CoA) (r) | Acetyl-CoA + Hexanoyl-CoA (n-C6:0CoA) ⇌ 3-Oxooctanoyl-CoA + CoA | cytosol | 2.3.1.9 | ILQ00_RS05775 | -
3-hydroxyacyl-CoA dehydrogenase (3-oxooctanoyl-CoA) | 3-Oxooctanoyl-CoA + H+ + NADH ⇌ (S)-3-Hydroxyoctanoyl-CoA + NAD+ | cytosol | 1.1.1.35 | WP_075141162.1 | -
Acetyl-CoA C-acyltransferase (octanoyl-CoA) (r) | Acetyl-CoA + Octanoyl-CoA (n-C8:0CoA) ⇌ 3-Oxodecanoyl-CoA + CoA | cytosol | 2.3.1.9 | ILQ00_RS05775 | -
3-hydroxyacyl-CoA dehydrogenase (3-oxodecanoyl-CoA) | 3-Oxodecanoyl-CoA + H+ + NADH ⇌ (S)-3-Hydroxydecanoyl-CoA + NAD+ | cytosol | 1.1.1.35 | WP_075141162.1 | -
Acetyl-CoA C-acyltransferase (dodecanoyl-CoA) (r) | Acetyl-CoA + Dodecanoyl-CoA (n-C12:0CoA) ⇌ 3-Oxotetradecanoyl-CoA + CoA | cytosol | 2.3.1.9 | ILQ00_RS05775 | -
3-hydroxyacyl-CoA dehydrogenase (3-oxotetradecanoyl-CoA) | 3-Oxotetradecanoyl-CoA + H+ + NADH ⇌ (S)-3-Hydroxytetradecanoyl-CoA + NAD+ | cytosol | 1.1.1.35 | WP_075141162.1 | -
Acetyl-CoA C-acyltransferase (tetradecanoyl-CoA) (r) | Acetyl-CoA + Tetradecanoyl-CoA (n-C14:0CoA) ⇌ 3-Oxohexadecanoyl-CoA + CoA | cytosol | 2.3.1.9 | ILQ00_RS05775 | -
3-hydroxyacyl-CoA dehydrogenase (3-oxohexadecanoyl-CoA) | 3-Oxohexadecanoyl-CoA + H+ + NADH ⇌ (S)-3-Hydroxyhexadecanoyl-CoA + NAD+ | cytosol | 1.1.1.35 | WP_075141162.1 | -
Acetyl-CoA carboxylase | Acetyl-CoA + ATP + Bicarbonate → ADP + H+ + Malonyl-CoA + Phosphate | cytosol | 6.4.1.2 | accC and ILQ00_RS08355 and accA and accB | -
Malonyl-CoA-ACP transacylase | Acyl carrier protein + Malonyl-CoA ⇌ CoA + Malonyl-[acyl-carrier protein] | cytosol | 2.3.1.86 | ILQ00_RS08325 or (acpP and ILQ00_RS08325) | -
Beta-ketoacyl-ACP synthase | Acetyl-ACP + H+ + Malonyl-[acyl-carrier protein] → Acyl carrier protein + Acetoacetyl-ACP + CO2 | cytosol | 2.3.1.86 | ILQ00_RS08315 or fabF | -
Acetyl-CoA ACP transacylase | Acyl carrier protein + Acetyl-CoA ⇌ Acetyl-ACP + CoA | cytosol | 2.3.1.86 | ILQ00_RS08315 or fabF or (acpP and ILQ00_RS08315) | -
Beta-ketoacyl-ACP synthase (2) | Acetyl-CoA + H+ + Malonyl-[acyl-carrier protein] → Acetoacetyl-ACP + CO2 + CoA | cytosol | 2.3.1.180 | ILQ00_RS08315 or fabF | -
Malonyl-ACP decarboxylase | H+ + Malonyl-[acyl-carrier protein] → Acetyl-ACP + CO2 | cytosol | 4.1.1.87 | ILQ00_RS08315 or fabF | -
Acyl-CoA dehydrogenase (butanoyl-CoA) | Butanoyl-CoA + FAD ⇌ Crotonoyl-CoA + FADH2 | cytosol | 1.3.99.3 | - | -
3-hydroxyacyl-CoA dehydrogenase (3-oxooctadecanoyl-CoA), peroxisomal | 3-Oxooctadecanoyl-CoA + H+ + NADH ⇌ (S)-3-Hydroxyoctadecanoyl-CoA + NAD+ | cytosol | 1.1.1.35 | WP_075141162.1 | -
Acetyl-CoA C-acyltransferase (decanoyl-CoA) (r) | 3-Oxododecanoyl-CoA + CoA → Acetyl-CoA + Decanoyl-CoA (n-C10:0CoA) | cytosol | 2.3.1.9 | ILQ00_RS05775 | -
3-hydroxyacyl-CoA dehydrogenase (3-oxododecanoyl-CoA) | 3-Oxododecanoyl-CoA + H+ + NADH ⇌ (S)-3-Hydroxydodecanoyl-CoA + NAD+ | cytosol | 1.1.1.35 | WP_075141162.1 | -
3-hydroxyacyl-CoA dehydrogenase (3-oxododecanoyl-CoA) | (S)-3-Hydroxydodecanoyl-CoA + NAD+ → 3-Oxododecanoyl-CoA + H+ + NADH | cytosol | 1.1.1.35 | - | -

Subsystem: Membrane Lipid Metabolism